Organism: Saccharomyces cerevisiae
Category: Metabolite Pathway / Metabolic

Description:
The biosynthesis of cardiolipin (CL) begins in the endoplasmic reticulum. Glycerone phosphate interacts with an NADPH resulting in the release of NADP and glycerol 3-phosphate. Glycerol 3-phosphate reacts with glycerol-3-phosphate O-acyltransferase resulting in the release of 1-acyl-sn-glycerol 3-phosphate (lysophosphatidic acid or LysoPA). The resulting compound reacts with an acyl-CoA via lysophosphatidate acyltransferase, resulting in the release of a phosphatidic acid (PA or 1,2-diacyl-sn-glycerol 3-phosphate). Phosphatidic acid is transported to the mitochondrial outer membrane. Once in, it gets transported into the mitochondrial inner membrane. The phosphatidic acid reacts with cytidine triphosphate through a phosphatidate cytidyltransferase resulting in the release of a CDP-diacylglycerol (CDP-DG). The resulting compound reacts with a glycerol 3-phosphate through a CDP-diacylglycerol-glycerol-3-phosphate 3-phosphatidyltransferase resulting in the release of cytidine monophosphate and phosphatidylglycerophosphate (PGP). PGP reacts with phosphatidylglycerophosphatase GEP4 resulting in the release of phosphatidylglycerol (PG). PG reacts with a CDP-DG through a cardiolipin synthase resulting in the release of CL and cytidine monophosphate. Cardiolipin remodelling begins with the removal of an acyl chain to form 1-monolysocardiolipin (1-MLCL) via the lipase Cld1p. This is followed by the enzyme Taz1p transferring an acyl chain from a phospholipid (e.g. phosphatidylcholine) to reform cardiolipin.

Steps:
1. Hydrogen Ion + Glycerone phosphate + NADPH => NADP + Glycerol 3-phosphate
2. (2E)-Hexadecenoyl-CoA + Glycerol 3-phosphate => Coenzyme A + 1-palmitoylglycerol 3-phosphate; catalysed by Glycerol-3-phosphate O-acyltransferase (GPT2, SCT1)
3. Palmityl-CoA + 1-palmitoylglycerol 3-phosphate => Coenzyme A + PA(12:0/14:1(11Z)); catalysed by oleoyl-CoA: lysophosphatidate acyltransferase (LOA1, ALE1, TGL4, SLC1, TGL5)
4. Transport: PA(12:0/14:1(11Z)) [Endoplasmic Reticulum] => PA(12:0/14:1(11Z)) [Mitochondrial Outer Membrane]; transporter: ERMES COMPLEX (MMM1, MDM12, MDM10, MDM34)
5. Transport: PA(12:0/14:1(11Z)) [Mitochondrial Outer Membrane] => PA(12:0/14:1(11Z)) [Inner Membrane]; transporter: Ups1/Mdm35p heterodimer (UPS1, MDM35)
6. PA(12:0/14:1(11Z)) + Cytidine triphosphate + Hydrogen Ion => CDP-DG(12:0/14:1(11Z)) + Pyrophosphate; catalysed by Phosphatidate cytidylyltransferase (CDS1, TAM41); EC 2.7.7.41
7. CDP-DG(12:0/14:1(11Z)) + Glycerol 3-phosphate => Cytidine monophosphate + PGP(16:0/16:0) + Hydrogen Ion; catalysed by CDP-diacylglycerol--glycerol-3-phosphate 3-phosphatidyltransferase (PGS1); EC 2.7.8.5
8. Water + PGP(16:0/16:0) => PG(16:0/16:0) + Phosphate; catalysed by Phosphatidylglycerophosphatase GEP4, mitochondrial (GEP4); EC 3.1.3.27
9. PG(16:0/16:0) + CDP-DG(18:0/20:1(13Z)) => Cytidine monophosphate + CL(12:0/14:1(11Z)/18:0/20:1(13Z)) + Hydrogen Ion; catalysed by Cardiolipin synthase (CMP-forming) (CRD1); EC 2.7.8.41
10. CL(12:0/14:1(11Z)/18:0/20:1(13Z)) => CL(12:0/14:1(11Z)/18:0/20:1(13Z)) (the change is not specified)
11. CL(12:0/14:1(11Z)/18:0/20:1(13Z)) => 1-MLCL(0:0/16:0/16:0/16:0); catalysed by lipase Cldp1 (CENPK1137D_3078)
12. 1-MLCL(0:0/16:0/16:0/16:0) => 2-MLCL(16:0/16:0/16:0/0:0)
13. 2-MLCL(16:0/16:0/16:0/0:0) => 2-MLCL(16:0/16:0/16:0/0:0) (the change is not specified)
14. 2-MLCL(16:0/16:0/16:0/0:0) => CL(12:0/14:1(11Z)/18:0/20:1(13Z)); catalysed by transacylase Taz1p (CENPK1137D_1833)

Proteins:
Glycerol-3-phosphate O-acyltransferase 2 (GPT2, P36148); Glycerol-3-phosphate O-acyltransferase 1 (SCT1, P32784); acyl-CoA:lyso-phospholipid acyltransferase (ALE1, Q08548); Probable 1-acyl-sn-glycerol-3-phosphate acyltransferase (SLC1, P33333); Lipase 4 (TGL4, P36165); Lysophosphatidic acid:oleoyl-CoA acyltransferase 1 (LOA1, Q06508); Lipase 5 (TGL5, Q12043); CDP-diacylglycerol--glycerol-3-phosphate 3-phosphatidyltransferase (PGS1, P25578); Phosphatidate cytidylyltransferase, mitochondrial (TAM41, P53230); Phosphatidylglycerophosphatase GEP4, mitochondrial (GEP4, P38812); Protein UPS1, mitochondrial (UPS1, Q05776); Mitochondrial distribution and morphology protein 34 (MDM34, P53083); Phosphatidate cytidylyltransferase (CDS1, P38221); Mitochondrial distribution and morphology protein 35 (MDM35, O60200); Maintenance of mitochondrial morphology protein 1 (MMM1, P41800); Mitochondrial distribution and morphology protein 10 (MDM10, P18409); Mitochondrial distribution and morphology protein 12 (MDM12, Q92328); Cardiolipin synthase (CMP-forming) (CRD1, Q07560); lipase Cldp1 (CENPK1137D_3078, N1P9W4); transacylase Taz1p (CENPK1137D_1833, N1NWI7)

Metabolites:
(2E)-Hexadecenoyl-CoA; 1-MLCL(0:0/16:0/16:0/16:0); 1-palmitoylglycerol 3-phosphate; 2-MLCL(16:0/16:0/16:0/0:0); CDP-DG(12:0/14:1(11Z)); CDP-DG(18:0/20:1(13Z)); CL(12:0/14:1(11Z)/18:0/20:1(13Z)); Coenzyme A; Cytidine monophosphate; Cytidine triphosphate; Glycerol 3-phosphate; Glycerone phosphate; Hydrogen Ion; NADP; NADPH; PA(12:0/14:1(11Z)); PG(16:0/16:0); PGP(16:0/16:0); Palmityl-CoA; Phosphate; Pyrophosphate; Water

References:
PMID 8196651, PMID 7961476, PMID 15210723, PMID 7476212, PMID 8789261, PMID 9169874, PMID 11544256, PMID 8196765, PMID 24374639, PMID 7608137, PMID 1332308, PMID 8972579, PMID 8203164

Pathway: Cardiolipin Biosynthesis CL(12:0/14:1(11Z)/18:0/20:1(13Z)) (SMP0005681, PW006479)